KBase model GCF_000725405.1: Transport, extracellular
Organism: Dermacoccus nishinomiyaensis
3 reactions and 3 genes.
The model file names no subsystems; reactions are grouped by the subsystem or pathway that their identifiers have in BiGG, VMH, KEGG or MetaCyc, so a group may be only a fragment of its pathway.

1. calcium transport in/out via proton antiporter, EC 2.A.19.-.-
   Ca2+ [cytosol] + H+ [extracellular space] <-> Ca2+ [extracellular space] + H+ [cytosol]
   Genes: HX89_RS06445

2. L-lactate reversible transport via proton symport
   H+ [extracellular space] + L-Lactate [extracellular space] <-> H+ [cytosol] + L-Lactate [cytosol]
   Genes: HX89_RS10145

3. L-lysine reversible transport via proton symport
   L-Lysine [extracellular space] + H+ [extracellular space] <-> L-Lysine [cytosol] + H+ [cytosol]
   Genes: HX89_RS02765

Genes: HX89_RS06445, HX89_RS10145, HX89_RS02765